Folate biosynthesis in an organism or community that the file does not name
Subsystem of AAA027M14 (joshamilton/Hamilton_acI_2017), a genome-scale metabolic model of an organism or community that the file does not name. It holds 9 reactions and 5 genes.
The model file names no subsystems; reactions are grouped by the subsystem or pathway that their identifiers have in BiGG, VMH, KEGG or MetaCyc, so a group may be only a fragment of its pathway.

- GTP → Formamidopyrimidine nucleoside triphosphate in the cytosol. GTP 7,8-8,9-dihydrolase (EC 3.5.4.16), encoded by AAA027M14_CDS_918.
- Formamidopyrimidine nucleoside triphosphate ⇌ Formate + 2,5-Diaminopyrimidine nucleoside triphosphate in the cytosol. Formamidopyrimidine nucleoside triphosphate 7,8-8,9-dihydrolase (EC 3.5.4.16), encoded by AAA027M14_CDS_918.
- 2,5-Diaminopyrimidine nucleoside triphosphate ⇌ 2,5-Diamino-6-(5'-triphosphoryl-3',4'-trihydroxy-2'-oxopentyl)- amino-4-oxopyrimidine in the cytosol. GTP 7,8-8,9-dihydrolase (EC 3.5.4.16), encoded by AAA027M14_CDS_918.
- 2,5-Diamino-6-(5'-triphosphoryl-3',4'-trihydroxy-2'-oxopentyl)- amino-4-oxopyrimidine → 7,8-Dihydroneopterin 3'-triphosphate in the cytosol. 2-Amino-4-hydroxy-6-(erythro-1,2,3-trihydroxypropyl) (EC 3.5.4.16), encoded by AAA027M14_CDS_918.
- Dihydroneopterin ⇌ Glycolaldehyde + 6-hydroxymethyl dihydropterin in the cytosol. 2-Amino-4-hydroxy-6-(D-erythro-1,2,3-trihydroxypropyl)-7,8- (EC 4.1.2.25), encoded by AAA027M14_CDS_920.
- ABEE + 6-hydroxymethyl dihydropterin ⇌ Dihydropteroate in the cytosol. 2-Amino-4-hydroxy-6-hydroxymethyl-7,8-dihydropteridine:4- (EC 2.5.1.15), encoded by AAA027M14_CDS_919.
- 6-hydroxymethyl dihydropterin ⇌ 2-Amino-4-hydroxy-6-hydroxymethyl-7-8-dihydropteridinediphosphate in the cytosol. ATP:2-amino-4-hydroxy-6-hydroxymethyl-7,8-dihydropteridine (EC 2.7.6.3), encoded by AAA027M14_CDS_921.
- ABEE + 2-Amino-4-hydroxy-6-hydroxymethyl-7-8-dihydropteridinediphosphate → Dihydropteroate in the cytosol. 2-Amino-4-hydroxy-6-hydroxymethyl-7,8-dihydropteridine- (EC 2.5.1.15), encoded by AAA027M14_CDS_919.
- Chorismate ⇌ ADC in the cytosol. chorismate:L-glutamine aminotransferase (EC 2.6.1.85), encoded by AAA027M14_CDS_1622 or AAA027M14_CDS_1622.

Genes: AAA027M14_CDS_918, AAA027M14_CDS_919, AAA027M14_CDS_920, AAA027M14_CDS_921, AAA027M14_CDS_1622